One subsystem of AGORA2 Streptococcus pneumoniae 6901 05, a genome-scale metabolic model of Streptococcus pneumoniae 6901 05, version 2.01: 92 reactions and 3 genes.

reaction | equation | compartment | EC | gene rule | PMID
10-methyl-undecanoyl-ACPmalonyl-[acyl-carrier-protein] C-acyltransferase (decarboxylating) | 10-methyl-undecanoyl-ACP + H+ + Malonyl-[acyl-carrier protein] → 12-methyl-3-oxo-tridecanoyl-ACP + acyl carrier protein + CO2 | cytosol | 2.3.1.41 | SPAR122_RS05230 and SPAR122_RS05205 | -
12-methyl-3-oxo-tridecanoyl-ACPNADP+ oxidoreductase | 12-methyl-3-oxo-tridecanoyl-ACP + H+ + NADPH ⇌ 12-methyl-3-hydroxy-tridecanoyl-ACP + NADP+ | cytosol | 1.1.1.100 | SPAR122_RS05225 | -
12-methyl-tridecanoyl-ACPmalonyl-[acyl-carrier-protein] C-acyltransferase (decarboxylating) | 12-methyl-tridecanoyl-ACP + H+ + Malonyl-[acyl-carrier protein] → 14-methyl-3-oxo-pentadecanoyl-ACP + acyl carrier protein + CO2 | cytosol | 2.3.1.41 | SPAR122_RS05205 and SPAR122_RS05230 | -
14-methyl-3-oxo-pentadecanoyl-ACPNADP+ oxidoreductase | 14-methyl-3-oxo-pentadecanoyl-ACP + H+ + NADPH ⇌ 14-methyl-3-hydroxy-pentadecanoyl-ACP + NADP+ | cytosol | 1.1.1.100 | SPAR122_RS05225 | -
2-methylpropionyl-ACPmalonyl-[acyl-carrier-protein] C-acyltransferase (decarboxylating) | 2-methylpropionyl-ACP,isobutyryl-ACP + H+ + Malonyl-[acyl-carrier protein] → 4-methyl-3-oxo-pentanoyl-ACP + acyl carrier protein + CO2 | cytosol | 2.3.1.41 | SPAR122_RS05230 and SPAR122_RS05205 | -
4-methyl-3-oxo-pentanoyl-ACPNADP+ oxidoreductase | 4-methyl-3-oxo-pentanoyl-ACP + H+ + NADPH ⇌ 4-methyl-3-hydroxy-pentanoyl-ACP + NADP+ | cytosol | 1.1.1.100 | SPAR122_RS05225 | -
3-methylbutanoyl-ACPmalonyl-[acyl-carrier-protein] C-acyltransferase (decarboxylating) | 3-methylbutanoyl-ACP,isovaleryl-ACP + H+ + Malonyl-[acyl-carrier protein] → 5-methyl-3-oxo-hexanoyl-ACP + acyl carrier protein + CO2 | cytosol | 2.3.1.41 | SPAR122_RS05205 and SPAR122_RS05230 | -
5-methyl-3-oxo-hexanoyl-ACPNADP+ oxidoreductase | 5-methyl-3-oxo-hexanoyl-ACP + H+ + NADPH ⇌ 5-methyl-3-hydroxy-hexanoyl-ACP + NADP+ | cytosol | 1.1.1.100 | SPAR122_RS05225 | -
5-methyl-3-hydroxy-hexanoyl-ACP hydro-lyase | 5-methyl-3-hydroxy-hexanoyl-ACP → 5-methyl-trans-hex-2-enoyl-ACP + H2O | cytosol | 4.2.1.59 | - | -
5mthex2eACP[c][e]:nad[c]P+ oxidoreductase (A-specific) | 5-methyl-trans-hex-2-enoyl-ACP + H+ + NADPH → 5-methyl-hexanoyl-ACP + NADP+ | cytosol | 1.3.1.10 | - | -
5-methyl-hexanoyl-ACPmalonyl-[acyl-carrier-protein] C-acyltransferase (decarboxylating) | 5-methyl-hexanoyl-ACP + H+ + Malonyl-[acyl-carrier protein] → 7-methyl-3-oxo-octanoyl-ACP + acyl carrier protein + CO2 | cytosol | 2.3.1.41 | SPAR122_RS05205 and SPAR122_RS05230 | -
7-methyl-3-oxo-octanoyl-ACPNADP+ oxidoreductase | 7-methyl-3-oxo-octanoyl-ACP + H+ + NADPH ⇌ 7-methyl-3-hydroxy-octanoyl-ACP + NADP+ | cytosol | 1.1.1.100 | SPAR122_RS05225 | -
7-methyl-3-hydroxy-octanoyl-ACP hydro-lyase | 7-methyl-3-hydroxy-octanoyl-ACP → 7-methyl-trans-oct-2-enoyl-ACP + H2O | cytosol | 4.2.1.59 | - | -
7mtoct2eACP[c][e]:nad[c]P+ oxidoreductase (A-specific) | 7-methyl-trans-oct-2-enoyl-ACP + H+ + NADPH → 7-methyl-octanoyl-ACP + NADP+ | cytosol | 1.3.1.10 | - | -
7-methyl-octanoyl-ACPmalonyl-[acyl-carrier-protein] C-acyltransferase (decarboxylating) | 7-methyl-octanoyl-ACP + H+ + Malonyl-[acyl-carrier protein] → 9-methyl-3-oxo-decanoyl-ACP + acyl carrier protein + CO2 | cytosol | 2.3.1.41 | SPAR122_RS05205 and SPAR122_RS05230 | -
9-methyl-3-oxo-decanoyl-ACPNADP+ oxidoreductase | 9-methyl-3-oxo-decanoyl-ACP + H+ + NADPH ⇌ 9-methyl-3-hydroxy-decanoyl-ACP + NADP+ | cytosol | 1.1.1.100 | SPAR122_RS05225 | -
9-methyl-3-hydroxy-decanoyl-ACP hydro-lyase | 9-methyl-3-hydroxy-decanoyl-ACP → 9-methyl-trans-dec-2-enoyl-ACP + H2O | cytosol | 4.2.1.59 | - | -
9-methyl-trans-dec-2-enoyl-ACPNAD+ oxidoreductase (A-specific) | 9-methyl-trans-dec-2-enoyl-ACP + H+ + NADH → 9-methyl-decanoyl-ACP + NAD+ | cytosol | 1.3.1.9 | - | -
9-methyl-decanoyl-ACPmalonyl-[acyl-carrier-protein] C-acyltransferase (decarboxylating) | 9-methyl-decanoyl-ACP + H+ + Malonyl-[acyl-carrier protein] → 11-methyl-3-oxo-dodecanoyl-ACP + acyl carrier protein + CO2 | cytosol | 2.3.1.41 | SPAR122_RS05230 and SPAR122_RS05205 | -
11-methyl-3-oxo-dodecanoyl-ACPNADP+ oxidoreductase | 11-methyl-3-oxo-dodecanoyl-ACP + H+ + NADPH ⇌ 11-methyl-3-hydroxy-dodecanoyl-ACP + NADP+ | cytosol | 1.1.1.100 | SPAR122_RS05225 | -
11-methyl-3-hydroxy-dodecanoyl-ACP hydro-lyase | 11-methyl-3-hydroxy-dodecanoyl-ACP → 11-methyl-trans-dodec-2-enoyl-ACP + H2O | cytosol | 4.2.1.59 | - | -
11-methyl-trans-dodec-2-enoyl-ACPNAD+ oxidoreductase (A-specific) | 11-methyl-trans-dodec-2-enoyl-ACP + H+ + NADH → 11-methyl-dodecanoyl-ACP + NAD+ | cytosol | 1.3.1.9 | - | -
11-methyl-dodecanoyl-ACPmalonyl-[acyl-carrier-protein] C-acyltransferase (decarboxylating) | 11-methyl-dodecanoyl-ACP + H+ + Malonyl-[acyl-carrier protein] → 13-methyl-3-oxo-tetra-decanoyl-ACP + acyl carrier protein + CO2 | cytosol | 2.3.1.41 | SPAR122_RS05230 and SPAR122_RS05205 | -
13-methyl-3-oxo-tetra-decanoyl-ACPNADP+ oxidoreductase | 13-methyl-3-oxo-tetra-decanoyl-ACP + H+ + NADPH ⇌ 13-methyl-3-hydroxy-tetra-decanoyl-ACP + NADP+ | cytosol | 1.1.1.100 | SPAR122_RS05225 | -
13-methyl-3-hydroxy-tetra-decanoyl-ACP hydro-lyase | 13-methyl-3-hydroxy-tetra-decanoyl-ACP → 13-methyl-trans-tetra-dec-2-enoyl-ACP + H2O | cytosol | 4.2.1.59 | - | -
13-methyl-trans-tetra-dec-2-enoyl-ACPNAD+ oxidoreductase (A-specific) | 13-methyl-trans-tetra-dec-2-enoyl-ACP + H+ + NADH → 13-methyl-tetra-decanoyl-ACP + NAD+ | cytosol | 1.3.1.9 | - | -
13-methyl-tetra-decanoyl-ACPmalonyl-[acyl-carrier-protein] C-acyltransferase (decarboxylating) | 13-methyl-tetra-decanoyl-ACP + H+ + Malonyl-[acyl-carrier protein] → 15-methyl-3-oxo-hexa-decanoyl-ACP + acyl carrier protein + CO2 | cytosol | 2.3.1.41 | SPAR122_RS05230 and SPAR122_RS05205 | -
15-methyl-3-oxo-hexa-decanoyl-ACPNADP+ oxidoreductase | 15-methyl-3-oxo-hexa-decanoyl-ACP + H+ + NADPH ⇌ 15-methyl-3-hydroxy-hexa-decanoyl-ACP + NADP+ | cytosol | 1.1.1.100 | SPAR122_RS05225 | -
15-methyl-3-hydroxy-hexa-decanoyl-ACP hydro-lyase | 15-methyl-3-hydroxy-hexa-decanoyl-ACP → 15-methyl-trans-hexa-dec-2-enoyl-ACP + H2O | cytosol | 4.2.1.59 | - | -
15mtpalm2eACP[c][e]:nad[c]P+ oxidoreductase (A-specific) | 15-methyl-trans-hexa-dec-2-enoyl-ACP + H+ + NADPH → 15-methyl-hexa-decanoyl-ACP + NADP+ | cytosol | 1.3.1.10 | - | -
4-methyl-3-oxo-hexanoyl-ACPmalonyl-[acyl-carrier-protein] C-acyltransferase (decarboxylating) | 2-methylbutanoyl-ACP,2-methylbutyryl-ACP + H+ + Malonyl-[acyl-carrier protein] → 4-methyl-3-oxo-hexanoyl-ACP + acyl carrier protein + CO2 | cytosol | 2.3.1.41 | SPAR122_RS05230 and SPAR122_RS05205 | -
4-methyl-3-oxo-hexanoyl-ACPNADP+ oxidoreductase | 4-methyl-3-oxo-hexanoyl-ACP + H+ + NADPH ⇌ 4-methyl-3-hydroxy-hexanoyl-ACP + NADP+ | cytosol | 1.1.1.100 | SPAR122_RS05225 | -
4-methyl-3-hydroxy-hexanoyl-ACP hydro-lyase | 4-methyl-3-hydroxy-hexanoyl-ACP → 4-methyl-trans-hex-2-enoyl-ACP + H2O | cytosol | 4.2.1.59 | - | -
4mthex2eACP[c][e]:nad[c]P+ oxidoreductase (A-specific) | 4-methyl-trans-hex-2-enoyl-ACP + H+ + NADPH → 4-methyl-hexanoyl-ACP + NADP+ | cytosol | 1.3.1.10 | - | -
4-methyl-hexanoyl-ACPmalonyl-[acyl-carrier-protein] C-acyltransferase (decarboxylating) | 4-methyl-hexanoyl-ACP + H+ + Malonyl-[acyl-carrier protein] → 6-methyl-3-oxo-octanoyl-ACP + acyl carrier protein + CO2 | cytosol | 2.3.1.41 | SPAR122_RS05230 and SPAR122_RS05205 | -
6-methyl-3-oxo-octanoyl-ACPNADP+ oxidoreductase | 6-methyl-3-oxo-octanoyl-ACP + H+ + NADPH ⇌ 6-methyl-3-hydroxy-octanoyl-ACP + NADP+ | cytosol | 1.1.1.100 | SPAR122_RS05225 | -
6-methyl-3-hydroxy-octanoyl-ACP hydro-lyase | 6-methyl-3-hydroxy-octanoyl-ACP → 6-methyl-trans-oct-2-enoyl-ACP + H2O | cytosol | 4.2.1.59 | - | -
6-methyl-trans-oct-2-enoyl-ACPNAD+ oxidoreductase (A-specific) | 6-methyl-trans-oct-2-enoyl-ACP + H+ + NADH → 6-methyl-octanoyl-ACP + NAD+ | cytosol | 1.3.1.9 | - | -
6-methyl-octanoyl-ACPmalonyl-[acyl-carrier-protein] C-acyltransferase (decarboxylating) | 6-methyl-octanoyl-ACP + H+ + Malonyl-[acyl-carrier protein] → 8-methyl-3-oxo-decanoyl-ACP + acyl carrier protein + CO2 | cytosol | 2.3.1.41 | SPAR122_RS05205 and SPAR122_RS05230 | -
8-methyl-3-oxo-decanoyl-ACPNADP+ oxidoreductase | 8-methyl-3-oxo-decanoyl-ACP + H+ + NADPH ⇌ 8-methyl-3-hydroxy-decanoyl-ACP + NADP+ | cytosol | 1.1.1.100 | SPAR122_RS05225 | -
8-methyl-3-hydroxy-decanoyl-ACP hydro-lyase | 8-methyl-3-hydroxy-decanoyl-ACP → 8-methyl-trans-dec-2-enoyl-ACP + H2O | cytosol | 4.2.1.59 | - | -
8-methyl-trans-dec-2-enoyl-ACPNAD+ oxidoreductase (A-specific) | 8-methyl-trans-dec-2-enoyl-ACP + H+ + NADH → 8-methyl-decanoyl-ACP + NAD+ | cytosol | 1.3.1.9 | - | -
8-methyl-decanoyl-ACPmalonyl-[acyl-carrier-protein] C-acyltransferase (decarboxylating) | 8-methyl-decanoyl-ACP + H+ + Malonyl-[acyl-carrier protein] → 10-methyl-3-oxo-dodecanoyl-ACP + acyl carrier protein + CO2 | cytosol | 2.3.1.41 | SPAR122_RS05205 and SPAR122_RS05230 | -
10-methyl-3-oxo-dodecanoyl-ACPNADP+ oxidoreductase | 10-methyl-3-oxo-dodecanoyl-ACP + H+ + NADPH ⇌ 10-methyl-3-hydroxy-dodecanoyl-ACP + NADP+ | cytosol | 1.1.1.100 | SPAR122_RS05225 | -
10-methyl-3-hydroxy-dodecanoyl-ACP hydro-lyase | 10-methyl-3-hydroxy-dodecanoyl-ACP → 10-methyl-trans-dodec-2-enoyl-ACP + H2O | cytosol | 4.2.1.59 | - | -
10mtddec2eACP[c][e]:nad[c]P+ oxidoreductase (A-specific) | 10-methyl-trans-dodec-2-enoyl-ACP + H+ + NADPH → 10-methyl-dodecanoyl-ACP + NADP+ | cytosol | 1.3.1.10 | - | -
10-methyl-dodecanoyl-ACPmalonyl-[acyl-carrier-protein] C-acyltransferase (decarboxylating) | 10-methyl-dodecanoyl-ACP + H+ + Malonyl-[acyl-carrier protein] → 12-methyl-3-oxo-tetra-decanoyl-ACP + acyl carrier protein + CO2 | cytosol | 2.3.1.41 | SPAR122_RS05205 and SPAR122_RS05230 | -
12-methyl-3-oxo-tetra-decanoyl-ACPNADP+ oxidoreductase | 12-methyl-3-oxo-tetra-decanoyl-ACP + H+ + NADPH ⇌ 12-methyl-3-hydroxy-tetra-decanoyl-ACP + NADP+ | cytosol | 1.1.1.100 | SPAR122_RS05225 | -
12-methyl-3-hydroxy-tetra-decanoyl-ACP hydro-lyase | 12-methyl-3-hydroxy-tetra-decanoyl-ACP → 12-methyl-trans-tetra-dec-2-enoyl-ACP + H2O | cytosol | 4.2.1.59 | - | -
12-methyl-trans-tetra-dec-2-enoyl-ACPNAD+ oxidoreductase (A-specific) | 12-methyl-trans-tetra-dec-2-enoyl-ACP + H+ + NADH → 12-methyl-tetra-decanoyl-ACP + NAD+ | cytosol | 1.3.1.9 | - | -
12-methyl-tetra-decanoyl-ACPmalonyl-[acyl-carrier-protein] C-acyltransferase (decarboxylating) | 12-methyl-tetra-decanoyl-ACP + H+ + Malonyl-[acyl-carrier protein] → 14-methyl-3-oxo-hexa-decanoyl-ACP + acyl carrier protein + CO2 | cytosol | 2.3.1.41 | SPAR122_RS05205 and SPAR122_RS05230 | -
14-methyl-3-oxo-hexa-decanoyl-ACPNADP+ oxidoreductase | 14-methyl-3-oxo-hexa-decanoyl-ACP + H+ + NADPH ⇌ 14-methyl-3-hydroxy-hexa-decanoyl-ACP + NADP+ | cytosol | 1.1.1.100 | SPAR122_RS05225 | -
14-methyl-3-hydroxy-hexa-decanoyl-ACP hydro-lyase | 14-methyl-3-hydroxy-hexa-decanoyl-ACP → 14-methyl-trans-hexa-dec-2-enoyl-ACP + H2O | cytosol | 4.2.1.59 | - | -
14mtpalm2eACP[c][e]:nad[c]P+ oxidoreductase (A-specific) | 14-methyl-trans-hexa-dec-2-enoyl-ACP + H+ + NADPH → 14-methyl-hexa-decanoyl-ACP + NADP+ | cytosol | 1.3.1.10 | - | -
4-methyl-pentanoyl-ACPmalonyl-[acyl-carrier-protein] C-acyltransferase (decarboxylating) | 4-methyl-pentanoyl-ACP + H+ + Malonyl-[acyl-carrier protein] → 6-methyl-3-oxo-heptanoyl-ACP + acyl carrier protein + CO2 | cytosol | 2.3.1.41 | SPAR122_RS05230 and SPAR122_RS05205 | -
6-methyl-3-oxo-heptanoyl-ACPNADP+ oxidoreductase | 6-methyl-3-oxo-heptanoyl-ACP + H+ + NADPH ⇌ 6-methyl-3-hydroxy-heptanoyl-ACP + NADP+ | cytosol | 1.1.1.100 | SPAR122_RS05225 | -
6-methyl-heptanoyl-ACPmalonyl-[acyl-carrier-protein] C-acyltransferase (decarboxylating) | 6-methyl-heptanoyl-ACP + H+ + Malonyl-[acyl-carrier protein] → 8-methyl-3-oxo-nonanoyl-ACP + acyl carrier protein + CO2 | cytosol | 2.3.1.41 | SPAR122_RS05205 and SPAR122_RS05230 | -
8-methyl-3-oxo-nonanoyl-ACPNADP+ oxidoreductase | 8-methyl-3-oxo-nonanoyl-ACP + H+ + NADPH ⇌ 8-methyl-3-hydroxy-nonanoyl-ACP + NADP+ | cytosol | 1.1.1.100 | SPAR122_RS05225 | -
8-methyl-nonanoyl-ACPmalonyl-[acyl-carrier-protein] C-acyltransferase (decarboxylating) | 8-methyl-nonanoyl-ACP + H+ + Malonyl-[acyl-carrier protein] → 10-methyl-3-oxo-undecanoyl-ACP + acyl carrier protein + CO2 | cytosol | 2.3.1.41 | SPAR122_RS05205 and SPAR122_RS05230 | -
10-methyl-3-oxo-undecanoyl-ACPNADP+ oxidoreductase | 10-methyl-3-oxo-undecanoyl-ACP + H+ + NADPH ⇌ 10-methyl-3-hydroxy-undecanoyl-ACP + NADP+ | cytosol | 1.1.1.100 | SPAR122_RS05225 | -
beta-ketoacyl-ACP synthase | Acetyl-ACP + H+ + Malonyl-[acyl-carrier protein] → acyl carrier protein + Acetoacetyl-ACP + CO2 | cytosol | 2.3.1.41 | SPAR122_RS05205 and SPAR122_RS05230 | -
3-oxoacyl-[acyl-carrier-protein] reductase (n-C4:0) | Acetoacetyl-ACP + H+ + NADPH ⇌ (3R)-3-Hydroxyacyl-[acyl-carrier protein] + NADP+ | cytosol | 1.1.1.100 | SPAR122_RS05225 | -
3-hydroxyacyl-[acyl-carrier-protein] dehydratase (n-C4:0) | (3R)-3-Hydroxyacyl-[acyl-carrier protein] → But-2-enoyl-[acyl-carrier protein] + H2O | cytosol | 4.2.1.59 | - | -
enoyl-[acyl-carrier-protein] reductase (NADH) (n-C4:0) | But-2-enoyl-[acyl-carrier protein] + H+ + NADH → Butyryl-ACP (n-C4:0ACP) + NAD+ | cytosol | 1.3.1.9 | - | -
3-oxoacyl-[acyl-carrier-protein] synthase (n-C6:0) | Butyryl-ACP (n-C4:0ACP) + H+ + Malonyl-[acyl-carrier protein] → 3-Oxohexanoyl-[acyl-carrier protein] + acyl carrier protein + CO2 | cytosol | 2.3.1.41 | SPAR122_RS05205 and SPAR122_RS05230 | -
3-oxoacyl-[acyl-carrier-protein] reductase (n-C6:0) | 3-Oxohexanoyl-[acyl-carrier protein] + H+ + NADPH ⇌ (R)-3-Hydroxyhexanoyl-[acyl-carrier protein] + NADP+ | cytosol | 1.1.1.100 | SPAR122_RS05225 | -
3-hydroxyacyl-[acyl-carrier-protein] dehydratase (n-C6:0) | (R)-3-Hydroxyhexanoyl-[acyl-carrier protein] → H2O + trans-Hex-2-enoyl-[acyl-carrier protein] | cytosol | 4.2.1.59 | - | -
enoyl-[acyl-carrier-protein] reductase (NADH) (n-C6:0) | H+ + NADH + trans-Hex-2-enoyl-[acyl-carrier protein] → Hexanoyl-ACP (n-C6:0ACP) + NAD+ | cytosol | 1.3.1.9 | - | -
3-oxoacyl-[acyl-carrier-protein] synthase (n-C8:0) | H+ + Hexanoyl-ACP (n-C6:0ACP) + Malonyl-[acyl-carrier protein] → 3-Oxooctanoyl-[acyl-carrier protein] + acyl carrier protein + CO2 | cytosol | 2.3.1.41 | SPAR122_RS05205 and SPAR122_RS05230 | -
3-oxoacyl-[acyl-carrier-protein] reductase (n-C8:0) | 3-Oxooctanoyl-[acyl-carrier protein] + H+ + NADPH ⇌ (R)-3-Hydroxyoctanoyl-[acyl-carrier protein] + NADP+ | cytosol | 1.1.1.100 | SPAR122_RS05225 | -
3-hydroxyacyl-[acyl-carrier-protein] dehydratase (n-C8:0) | (R)-3-Hydroxyoctanoyl-[acyl-carrier protein] → H2O + trans-Oct-2-enoyl-[acyl-carrier protein] | cytosol | 4.2.1.59 | - | -
enoyl-[acyl-carrier-protein] reductase (NADH) (n-C8:0) | H+ + NADH + trans-Oct-2-enoyl-[acyl-carrier protein] → NAD+ + Octanoyl-ACP (n-C8:0ACP) | cytosol | 1.3.1.9 | - | -
3-oxoacyl-[acyl-carrier-protein] synthase (n-C10:0) | H+ + Malonyl-[acyl-carrier protein] + Octanoyl-ACP (n-C8:0ACP) → 3-Oxodecanoyl-[acyl-carrier protein] + acyl carrier protein + CO2 | cytosol | 2.3.1.41 | SPAR122_RS05205 and SPAR122_RS05230 | -
3-oxoacyl-[acyl-carrier-protein] reductase (n-C10:0) | 3-Oxodecanoyl-[acyl-carrier protein] + H+ + NADPH ⇌ (R)-3-Hydroxydecanoyl-[acyl-carrier protein] + NADP+ | cytosol | 1.1.1.100 | SPAR122_RS05225 | -
3-hydroxyacyl-[acyl-carrier-protein] dehydratase (n-C10:0) | (R)-3-Hydroxydecanoyl-[acyl-carrier protein] → H2O + trans-Dec-2-enoyl-[acyl-carrier protein] | cytosol | 4.2.1.59 | - | -
enoyl-[acyl-carrier-protein] reductase (NADH) (n-C10:0) | H+ + NADH + trans-Dec-2-enoyl-[acyl-carrier protein] → Decanoyl-ACP (n-C10:0ACP) + NAD+ | cytosol | 1.3.1.9 | - | -
3-oxoacyl-[acyl-carrier-protein] synthase (n-C12:0) | Decanoyl-ACP (n-C10:0ACP) + H+ + Malonyl-[acyl-carrier protein] → 3-Oxododecanoyl-[acyl-carrier protein] + acyl carrier protein + CO2 | cytosol | 2.3.1.41 | SPAR122_RS05230 and SPAR122_RS05205 | -
3-oxoacyl-[acyl-carrier-protein] reductase (n-C12:0) | 3-Oxododecanoyl-[acyl-carrier protein] + H+ + NADPH ⇌ (R)-3-Hydroxydodecanoyl-[acyl-carrier protein] + NADP+ | cytosol | 1.1.1.100 | SPAR122_RS05225 | -
3-hydroxyacyl-[acyl-carrier-protein] dehydratase (n-C12:0) | (R)-3-Hydroxydodecanoyl-[acyl-carrier protein] → H2O + trans-Dodec-2-enoyl-[acyl-carrier protein] | cytosol | 4.2.1.59 | - | -
enoyl-[acyl-carrier-protein] reductase (NADH) (n-C12:0) | H+ + NADH + trans-Dodec-2-enoyl-[acyl-carrier protein] → Dodecanoyl-ACP (n-C12:0ACP) + NAD+ | cytosol | 1.3.1.9 | - | -
3-oxoacyl-[acyl-carrier-protein] synthase (n-C14:0) | Dodecanoyl-ACP (n-C12:0ACP) + H+ + Malonyl-[acyl-carrier protein] → 3-Oxotetradecanoyl-[acyl-carrier protein] + acyl carrier protein + CO2 | cytosol | 2.3.1.41 | SPAR122_RS05205 and SPAR122_RS05230 | -
3-oxoacyl-[acyl-carrier-protein] reductase (n-C14:0) | 3-Oxotetradecanoyl-[acyl-carrier protein] + H+ + NADPH ⇌ (R)-3-Hydroxytetradecanoyl-[acyl-carrier protein] + NADP+ | cytosol | 1.1.1.100 | SPAR122_RS05225 | -
3-hydroxyacyl-[acyl-carrier-protein] dehydratase (n-C14:0) | (R)-3-Hydroxytetradecanoyl-[acyl-carrier protein] → H2O + trans-Tetradec-2-enoyl-[acyl-carrier protein] | cytosol | 4.2.1.59 | - | -
enoyl-[acyl-carrier-protein] reductase (NADH) (n-C14:0) | H+ + NADH + trans-Tetradec-2-enoyl-[acyl-carrier protein] → Myristoyl-ACP (n-C14:0ACP) + NAD+ | cytosol | 1.3.1.9 | - | -
3-oxoacyl-[acyl-carrier-protein] synthase (n-C16:0) | H+ + Malonyl-[acyl-carrier protein] + Myristoyl-ACP (n-C14:0ACP) → 3-Oxohexadecanoyl-[acyl-carrier protein] + acyl carrier protein + CO2 | cytosol | 2.3.1.41 | SPAR122_RS05230 and SPAR122_RS05205 | -
3-oxoacyl-[acyl-carrier-protein] reductase (n-C16:0) | 3-Oxohexadecanoyl-[acyl-carrier protein] + H+ + NADPH ⇌ R-3-hydroxypalmitoyl-[acyl-carrier protein] + NADP+ | cytosol | 1.1.1.100 | SPAR122_RS05225 | -
3-hydroxyacyl-[acyl-carrier-protein] dehydratase (n-C16:0) | R-3-hydroxypalmitoyl-[acyl-carrier protein] → H2O + trans-Hexadec-2-enoyl-[acyl-carrier protein] | cytosol | 4.2.1.59 | - | -
enoyl-[acyl-carrier-protein] reductase (NADH) (n-C16:0) | H+ + NADH + trans-Hexadec-2-enoyl-[acyl-carrier protein] → NAD+ + Palmitoyl-ACP (n-C16:0ACP) | cytosol | 1.3.1.9 | - | -
3-oxoacyl-[acyl-carrier-protein] synthase (n-C18:0) | H+ + Malonyl-[acyl-carrier protein] + Palmitoyl-ACP (n-C16:0ACP) → 3-Oxooctadecanoyl-[acyl-carrier protein] + acyl carrier protein + CO2 | cytosol | 2.3.1.41 | SPAR122_RS05230 and SPAR122_RS05205 | -
3-oxoacyl-[acyl-carrier-protein] reductase (n-C18:0) | 3-Oxooctadecanoyl-[acyl-carrier protein] + H+ + NADPH ⇌ (R)-3-Hydroxyoctadecanoyl-[acyl-carrier protein] + NADP+ | cytosol | 1.1.1.100 | SPAR122_RS05225 | -
3-hydroxyacyl-[acyl-carrier-protein] dehydratase (n-C18:0) | (R)-3-Hydroxyoctadecanoyl-[acyl-carrier protein] → H2O + trans-octadec-2-enoyl-[acyl-carrier protein] | cytosol | 4.2.1.59 | - | -
enoyl-[acyl-carrier-protein] reductase (NADH) (n-C18:0) | H+ + NADH + trans-octadec-2-enoyl-[acyl-carrier protein] → NAD+ + Octadecanoyl-ACP (n-C18:0ACP) | cytosol | 1.3.1.9 | - | -

Genes: SPAR122_RS05225, SPAR122_RS05205, SPAR122_RS05230

Subsystem: Fatty acid synthesis